One subsystem of AGORA2 Campylobacter jejuni jejuni ICDCCJ07004, a genome-scale metabolic model of Campylobacter jejuni jejuni ICDCCJ07004, version 2.01: 3 reactions and 3 genes.

1. 5aizc decarboxylase, EC 4.1.1.21
   5-amino-1-(5-phospho-D-ribosyl)imidazole-4-carboxylate + H+ => 5-amino-1-(5-phospho-D-ribosyl)imidazole + CO2  (cytosol)
   Genes: 6666666.58937.peg.751
   MetaNetX MNXR81638

2. adenosine hydrolase, EC 3.2.2.8
   Adenosine + H2O => Adenine + D-ribose  (cytosol)
   Genes: 6666666.58937.peg.397
   MetaNetX MNXR68287

3. Xanthine phosphoribosyltransferase, reversible, EC 2.4.2.22, 2.4.2.8
   Diphosphate + Xanthosine 5-phosphate <=> 5-Phospho-alpha-D-ribose 1-diphosphate + Xanthine  (cytosol)
   Genes: 6666666.58937.peg.1530
   MetaNetX MNXR70076

Subsystem: Purine catabolism